One subsystem of AGORA2 Staphylococcus lugdunensis M23590, a genome-scale metabolic model of Staphylococcus lugdunensis M23590, version 2.01: 36 reactions and 61 genes.

- H2O + Salicin 6-phosphate -> 2-(Hydroxymethyl)phenol + D-Glucose 6-phosphate in the cytosol. 6-phospho-beta-glucosidase (EC 3.2.1.86), encoded by HMPREF0790_RS08370. MetaNetX MNXR68225.
- D-Glucose 6-phosphate <-> beta-D-glucose 6-phosphate in the cytosol. alpha-D-Glucose 6-phosphate ketol-isomerase (EC 5.3.1.9), encoded by WP_002459539.1 or HMPREF0790_RS04005. MetaNetX MNXR69084.
- beta-D-glucose 6-phosphate <-> D-Fructose 6-phosphate in the cytosol. beta-D-Glucose 6-phosphate ketol-isomerase (EC 5.3.1.9), encoded by HMPREF0790_RS04005 or WP_002459539.1. MetaNetX MNXR82946.
- ATP + D-Fructose 6-phosphate -> ADP + D-Fructose 1,6-bisphosphate + H+ in the cytosol. Phosphofructokinase (EC 2.7.1.11), encoded by 525377.3.168_22.peg. MetaNetX MNXR102507.
- D-Fructose 1,6-bisphosphate <-> Dihydroxyacetone phosphate + Glyceraldehyde 3-phosphate in the cytosol. Fructose-Bisphosphate Aldolase (EC 4.1.2.13), encoded by 525377.3.1658_4.peg or 525377.3.2193_5.peg. Rhea 14732; KEGG R01068; MetaNetX MNXR99459.
- Dihydroxyacetone phosphate <-> Glyceraldehyde 3-phosphate in the cytosol. Triose-Phosphate Isomerase (EC 5.3.1.1), encoded by 525377.3.985_45.peg. KEGG R01015; MetaNetX MNXR104918.
- Glyceraldehyde 3-phosphate + NAD+ + phosphate <-> 3-Phospho-D-glyceroyl phosphate + H+ + NADH in the cytosol. Glyceraldehyde-3-Phosphate Dehydrogenase (EC 1.2.1.12, 1.2.1.59), encoded by 525377.3.987_11.peg. Rhea 10303; KEGG R01061; MetaNetX MNXR100040.
- 3-Phospho-D-glyceroyl phosphate + H2O -> 3-Phospho-D-glycerate + H+ + phosphate in the cytosol. Acylphosphatase (EC 3.6.1.7), encoded by HMPREF0790_RS02065. KEGG R01515; MetaNetX MNXR95410.
- 3-Phospho-D-glycerate + ATP <-> 3-Phospho-D-glyceroyl phosphate + ADP in the cytosol. Phosphoglycerate Kinase (EC 2.7.2.3), encoded by 525377.3.986_30.peg. Rhea 14804; KEGG R01512; MetaNetX MNXR102538.
- 3-Phospho-D-glyceroyl phosphate <-> 2,3-bisphosphonato-D-glycerate(5-) + H+ in the cytosol. Diphosphoglyceromutase (EC 5.4.2.4), encoded by HMPREF0790_RS07745. MetaNetX MNXR97765.
- Glyceraldehyde 3-phosphate + NADP+ + phosphate <-> 3-Phospho-D-glyceroyl phosphate + H+ + NADPH in the cytosol. D-Glyceraldehyde-3-phosphate:NADP+ oxidoreductase(phosphorylating) (EC 1.2.1.13, 1.2.1.59), encoded by 525377.3.178_15.peg or 525377.3.2287_12.peg. MetaNetX MNXR50925.
- D-Glycerate 2-phosphate <-> 3-Phospho-D-glycerate in the cytosol. Phosphoglycerate Mutase (EC 5.4.2.1, 5.4.2.11, 5.4.2.12), encoded by 525377.3.1473_33.peg or 525377.3.984_34.peg. Rhea 15904; KEGG R01518; MetaNetX MNXR102547.
- D-Fructose 1,6-bisphosphate + H2O -> D-Fructose 6-phosphate + phosphate in the cytosol. Fructose-Bisphosphatase (EC 3.1.3.11), encoded by 525377.3.1554_9.peg. MetaNetX MNXR99465.
- D-Glucose 6-phosphate <-> D-Fructose 6-phosphate in the cytosol. Glucose-6-Phosphate Isomerase (EC 5.3.1.9), encoded by 525377.3.828_27.peg. MetaNetX MNXR102535.
- D-Glucose 1-phosphate <-> D-Glucose 6-phosphate in the cytosol. Phosphoglucomutase (EC 5.4.2.2, 5.4.2.5, 5.4.2.8), encoded by WP_002460390.1. KEGG R08639; MetaNetX MNXR102548.
- H2O + Salicin 6-phosphate -> 2-(Hydroxymethyl)phenol + beta-D-glucose 6-phosphate in the cytosol. Salicin 6 phosphate glucohydrolase (EC 3.2.1.86), encoded by HMPREF0790_RS08370 or HMPREF0790_RS08370. MetaNetX MNXR54928.
- Arbutin 6-phosphate + H2O -> D-Glucose 6-phosphate + Hydroquinone in the cytosol. Arbutin 6-phosphate glucohydrolase (EC 3.2.1.86), encoded by HMPREF0790_RS08370. MetaNetX MNXR80352.
- Arbutin 6-phosphate + H2O -> beta-D-glucose 6-phosphate + Hydroquinone in the cytosol. Arbutin 6-phosphate glucohydrolase (EC 3.2.1.86), encoded by HMPREF0790_RS08370 or HMPREF0790_RS08370. MetaNetX MNXR79708.
- Ethanol + NAD+ <-> Acetaldehyde + H+ + NADH in the cytosol. alcohol dehydrogenase (ethanol) (EC 1.1.1.1, 1.1.1.71), encoded by (WP_002460001.1 or HMPREF0790_RS05665 or WP_002460465.1) or (WP_002460465.1 or WP_002460001.1 or HMPREF0790_RS05665). Rhea 25293; KEGG R00754; MetaNetX MNXR95725.
- Acetaldehyde + H2O + NAD+ -> Acetate + 2 H+ + NADH in the cytosol. Aldehyde Dehydrogenase (Acetaldehyde, NAD) (EC 1.2.1.3, 1.2.1.5), encoded by WP_002460439.1 or WP_002461388.1 or WP_002461250.1 or HMPREF0790_RS11475 or HMPREF0790_RS10965. Rhea 25297; KEGG R00710; MetaNetX MNXR95749.
- Acetate + ATP + CoA -> Acetyl-CoA + AMP + Diphosphate in the cytosol. Acetyl Coenzyme A Synthetase (EC 6.2.1.1), encoded by HMPREF0790_RS00605. Rhea 23179; KEGG R00235; MetaNetX MNXR95413.
- S-Acetyldihydrolipoamide + CoA <-> Acetyl-CoA + dihydrolipoamide in the cytosol. pyruvate dehydrogenase (dihydrolipoamide) reversible (EC 2.3.1.12), encoded by HMPREF0790_RS03435 or HMPREF0790_RS09020. MetaNetX MNXR55828.
- dihydrolipoamide + NAD+ -> H+ + lipoamide + NADH in the cytosol. pyruvate dehydrogenase (dihydrolipoamide dehydrogenase) (EC 1.8.1.4), encoded by HMPREF0790_RS01570 or WP_002459877.1 or HMPREF0790_RS03430 or (HMPREF0790_RS07735 or HMPREF0790_RS09035) or HMPREF0790_RS05700. MetaNetX MNXR55548.
- Acetaldehyde + Thiamine diphosphate <-> Hydroxy ethyl Thiamin diphosphate in the cytosol. Thiamin diphosphate carboxylase, encoded by (HMPREF0790_RS09165 or WP_002460779.1) or (WP_002460779.1 or HMPREF0790_RS09165). MetaNetX MNXR73687.
- D-Glyceraldehyde + H2O + NAD+ -> D-glycerate + 2 H+ + NADH in the cytosol. aldehyde dehydrogenase D glyceraldehyde NAD, encoded by HMPREF0790_RS11475 or WP_002461250.1 or HMPREF0790_RS10965 or WP_002460439.1 or WP_002461388.1.
- 6-Phospho-beta-D-glucosyl-(1,4)-D-glucose + H2O -> D-Glucose 6-phosphate + D-glucose in the cytosol. 6-phospho-beta-glucosidase (EC 3.2.1.86), encoded by HMPREF0790_RS08370 or HMPREF0790_RS08370. MetaNetX MNXR93692.
- beta D-glucose <-> D-glucose in the cytosol. aldose 1-epimerase (glucose), reversible (EC 5.1.3.3), encoded by HMPREF0790_RS06870 or WP_002460155.1. MetaNetX MNXR93728.
- ATP + D-glucose -> ADP + D-Glucose 6-phosphate + H+ in the cytosol. Hexokinase (D-Glucose:ATP) (EC 2.7.1.1, 2.7.1.2), encoded by HMPREF0790_RS01420 or WP_002459011.1. Rhea 17828; KEGG R00299; MetaNetX MNXR100612.
- D-Glycerate 2-phosphate <-> H2O + Phosphoenolpyruvate in the cytosol. Enolase (EC 4.2.1.11), encoded by 525377.3.983_3.peg. Rhea 10167; KEGG R00658; MetaNetX MNXR97932.
- ADP + H+ + Phosphoenolpyruvate -> ATP + Pyruvate in the cytosol. Pyruvate Kinase (EC 2.7.1.40), encoded by 525377.3.169_36.peg. Rhea 18160; KEGG R00200; MetaNetX MNXR103371.
- L-lactate + NAD+ <-> H+ + NADH + Pyruvate in the cytosol. L-Lactate Dehydrogenase (EC 1.1.1.27), encoded by (WP_002460462.1 or AL499_RS07075 [WP_002460942.1] or HMPREF0790_RS09800 or HMPREF0790_RS07995) or (HMPREF0790_RS07995 or HMPREF0790_RS09800 or AL499_RS07075 [WP_002460942.1] or WP_002460462.1). Rhea 23447; KEGG R00703; MetaNetX MNXR101040.
- ATP + phosphate + Pyruvate -> AMP + H+ + Phosphoenolpyruvate + Diphosphate in the cytosol. Pyruvate,phosphate dikinase. (EC 2.7.9.1), encoded by HMPREF0790_RS08395 or WP_037543321.1. MetaNetX MNXR4389.
- ATP + D-Fructose 1-phosphate -> ADP + D-Fructose 1,6-bisphosphate + H+ in the cytosol. fructose-1-phosphate kinase (EC 2.7.1.56), encoded by (pfkB [WP_002459772.1] or HMPREF0790_RS05195) and (HMPREF0790_RS06230 or WP_002460009.1). MetaNetX MNXR2301.
- ATP + beta D-glucose -> ADP + beta-D-glucose 6-phosphate + H+ in the cytosol. ATPD-glucose 6-phosphotransferase (EC 2.7.1.1), encoded by HMPREF0790_RS01420 or WP_002459011.1. MetaNetX MNXR5673.
- 3-Phospho-D-erythronate <-> H2O + Phosphoenol-4-deoxy-3-tetrulosonate in the cytosol. 3-Phospho-D-erythronate hydro-lyase, encoded by WP_002458785.1 or HMPREF0790_RS00335.
- ATP + D-Tagatose 6-phosphate -> ADP + H+ + D-Tagatose 1,6-biphosphate in the cytosol. Phosphofructokinase (EC 2.7.1.11), encoded by ((WP_002460009.1 or HMPREF0790_RS06230) and (pfkB [WP_002459772.1] or HMPREF0790_RS05195)) or (HMPREF0790_RS00765 or pfkA [WP_002458875.1]) or (HMPREF0790_RS05890 or HMPREF0790_RS05885 or AL499_RS05620 [WP_002492985.1]) or ispE [WP_002461479.1]. MetaNetX MNXR4173.

Subsystem: Glycolysis/gluconeogenesis